xanthohumol biosynthesis in Diaphorobacter nitroreducens
Subsystem of Diaphorobacter-nitroreducens (paromita98/RECONSTRUCTION-OF-GENOME-SCALE-METABOLIC-MODEL), a genome-scale metabolic model of Diaphorobacter nitroreducens. It holds 6 reactions and 3 genes.

- ATP + CoA + 4-Coumarate -> PPi + H+ + AMP + 4-Coumaroyl-CoA in the cytosol. 4-Coumarate:CoA ligase (AMP-forming) (EC 6.2.1.12), no gene assigned.
- ATP + CoA + Caffeate -> PPi + H+ + AMP + Caffeoyl-CoA in the cytosol. Caffeate:CoA ligase (AMP-forming) (EC 6.2.1.12), no gene assigned.
- ATP + CoA + Ferulate -> PPi + H+ + AMP + Feruloyl-CoA in the cytosol. Ferulate:CoA ligase (AMP-forming) (EC 6.2.1.34), encoded by NZ_CP016278_1_2143657_2142227 or NZ_CP016278_1_2519788_2518409 or NZ_CP016278_1_3089015_3087606.
- ATP + CoA + Sinapate -> PPi + H+ + AMP + Sinapoyl-CoA in the cytosol. Sinapate:CoA ligase (AMP-forming) (EC 6.2.1.12), no gene assigned.
- ATP + CoA + (E)-Cinnamate -> PPi + H+ + AMP + Cinnamoyl-CoA in the cytosol. trans-Cinnamate:CoA ligase (AMP-forming) (EC 6.2.1.12), no gene assigned.
- ATP + CoA + 5-Hydroxyferulate -> PPi + AMP + 5-Hydroxyferuloyl-CoA in the cytosol. 4-coumarate:CoA ligase (AMP-forming) (EC 6.2.1.12), no gene assigned.

Genes: NZ_CP016278_1_2143657_2142227, NZ_CP016278_1_2519788_2518409, NZ_CP016278_1_3089015_3087606